# Cardiolipin Biosynthesis CL(i-12:0/i-18:0/a-25:0/a-15:0) (SMP0053093, PW054001)

Organism: Homo sapiens
Category: Disease

## Description
Cardiolipin (CL) is an important component of the inner mitochondrial membrane where it constitutes about 20% of the total lipid composition. It is essential for the optimal function of numerous enzymes that are involved in mitochondrial energy metabolism. (Wikipedia) Cardiolipin biosynthesis occurs mainly in the mitochondria, but there also exists an alternative synthesis route for CDP-diacylglycerol that takes place in the endoplasmic reticulum. This second route may supplement this pathway. All membrane-localized enzymes are coloured dark green in the image. First, dihydroxyacetone phosphate (or glycerone phosphate) from glycolysis is used by the cytosolic enzyme glycerol-3-phosphate dehydrogenase [NAD(+)] to synthesize sn-glycerol 3-phosphate. Second, the mitochondrial outer membrane enzyme glycerol-3-phosphate acyltransferase esterifies an acyl-group to the sn-1 position of sn-glycerol 3-phosphate to form 1-acyl-sn-glycerol 3-phosphate (lysophosphatidic acid or LPA). Third, the enzyme 1-acyl-sn-glycerol-3-phosphate acyltransferase converts LPA into phosphatidic acid (PA or 1,2-diacyl-sn-glycerol 3-phosphate) by esterifying an acyl-group to the sn-2 position of the glycerol backbone. PA is then transferred to the inner mitochondrial membrane to continue cardiolipin synthesis. Fourth, magnesium-dependent phosphatidate cytidylyltransferase catalyzes the conversion of PA into CDP-diacylglycerol. Fifth, CDP-diacylglycerol--glycerol-3-phosphate 3-phosphatidyltransferase synthesizes phosphatidylglycerophosphate (PGP). Sixth, phosphatidylglycerophosphatase and protein-tyrosine phosphatase dephosphorylates PGP to form phosphatidylglycerol (PG). Last, cardiolipin synthase catalyzes the synthesis of cardiolipin by transferring a phosphatidyl group from a second CDP-diacylglycerol to PG. It requires a divalent metal cation cofactor. Newly synthesized cardiolipins undergo remodeling, a process carried out by the enzyme tafazzin. A mutated tafazzin gene disrupts this post-synthetic remodeling and causes Barth syndrome (BTHS), an X-linked human disease (PMID: 16973164). BTHS patients seem to lack acyl specificity and consequently, many potential cardiolipin species can exist (PMID: 16226238).

## Reactions and transport
1. NADH + Dihydroxyacetone phosphate + Hydrogen Ion => NAD + Glycerol 3-phosphate; catalysed by Glycerol-3-phosphate dehydrogenase [NAD(+)], cytoplasmic (GPD1)
2. Isododecanoyl-CoA + Glycerol 3-phosphate => Coenzyme A + LPA(i-12:0/0:0); catalysed by Glycerol-3-phosphate acyltransferase 1, mitochondrial (GPAM)
3. LPA(i-12:0/0:0) + Isooctadecanoyl-CoA => Coenzyme A + PA(i-12:0/i-18:0); catalysed by 1-acyl-sn-glycerol-3-phosphate acyltransferase epsilon (AGPAT5)
4. Cytidine triphosphate + PA(i-12:0/i-18:0) => CDP-DG(i-12:0/i-18:0) + Pyrophosphate; catalysed by Phosphatidate cytidylyltransferase 2 (CDS2); EC 2.7.7.41
5. CDP-DG(i-12:0/i-18:0) + Glycerol 3-phosphate => Cytidine monophosphate + PGP(i-12:0/i-18:0); catalysed by CDP-diacylglycerol--glycerol-3-phosphate 3-phosphatidyltransferase, mitochondrial (PGS1); EC 2.7.8.5
6. Water + PGP(i-12:0/i-18:0) => PG(i-12:0/i-18:0) + Phosphate; catalysed by Phosphatidylglycerophosphatase and protein-tyrosine phosphatase 1 (PTPMT1)
7. PG(i-12:0/i-18:0) + CDP-DG(a-25:0/a-15:0) => Cytidine monophosphate + CL(i-12:0/i-18:0/a-25:0/a-15:0); catalysed by Cardiolipin synthase (CRLS1)

## Linked pathways
Glycolysis via Dihydroxyacetone phosphate

## Proteins
Phosphatidate cytidylyltransferase 2 (CDS2, O95674); Cardiolipin synthase (CRLS1, Q9UJA2); CDP-diacylglycerol--glycerol-3-phosphate 3-phosphatidyltransferase, mitochondrial (PGS1, Q32NB8); Glycerol-3-phosphate acyltransferase 1, mitochondrial (GPAM, Q9HCL2); Glycerol-3-phosphate dehydrogenase [NAD(+)], cytoplasmic (GPD1, P21695); Phosphatidylglycerophosphatase and protein-tyrosine phosphatase 1 (PTPMT1, Q8WUK0); 1-acyl-sn-glycerol-3-phosphate acyltransferase epsilon (AGPAT5, Q9NUQ2)

## Metabolites
CDP-DG(a-25:0/a-15:0); CDP-DG(i-12:0/i-18:0); CL(i-12:0/i-18:0/a-25:0/a-15:0); Coenzyme A; Cytidine monophosphate; Cytidine triphosphate; Dihydroxyacetone phosphate; Glycerol 3-phosphate; Hydrogen Ion; Isododecanoyl-CoA; Isooctadecanoyl-CoA; LPA(i-12:0/0:0); NAD; NADH; PA(i-12:0/i-18:0); PG(i-12:0/i-18:0); PGP(i-12:0/i-18:0); Phosphate; Pyrophosphate; Water

## References
PMID 16678169, PMID 21173190, PMID 22409430, PMID 18238778, PMID 16460752, PMID 24549054, PMID 7772607, PMID 14702039, PMID 17974005